Path2Models BMID000000141585: Methane metabolism
Organism: Corynebacterium pseudotuberculosis 316
21 reactions and 26 genes.
The model assigns no subsystems; reactions are grouped by the KEGG pathway of their KEGG reaction, so a group may be only a fragment of its pathway. Arrows are two-way because the pipeline did not curate directions.

1. D-fructose-1,6-bisphosphate D-glyceraldehyde-3-phosphate-lyase (glycerone-phosphate-forming) (MNXR2184_i), EC 4.1.2.13
   D-fructofuranose 1,6-bisphosphate(4-) <=> D-glyceraldehyde 3-phosphate + glycerone phosphate  (intracellular)
   Genes: Cp316_1919

2. ATP:glycerone phosphotransferase (MNXR1537_i), EC 2.7.1.29
   H(+) + ADP + glycerone phosphate <=> ATP + glycerone  (intracellular)
   Genes: Cp316_1104 or Cp316_1105

3. ATP:D-fructose-6-phosphate 1-phosphotransferase (MNXR39694_i), EC 2.7.1.11
   H(+) + D-fructofuranose 1,6-bisphosphate(4-) + ADP <=> ATP + beta-D-fructofuranose 6-phosphate(2-)  (intracellular)
   Genes: Cp316_0910 or Cp316_0765

4. D-Fructose-1,6-bisphosphate 1-phosphohydrolase (MNXR39683_i), EC 3.1.3.11
   H2O + D-fructofuranose 1,6-bisphosphate(4-) <=> beta-D-fructofuranose 6-phosphate(2-) + phosphate  (intracellular)
   Genes: Cp316_0765 or Cp316_0910

5. (S)-malate:NAD+ oxidoreductase (MNXR3464_i), EC 1.1.1.299, 1.1.1.37, 1.1.1.38
   H(+) + NADH(2-) + oxaloacetate <=> NAD(+) + (S)-malate  (intracellular)
   Genes: Cp316_1633

6. 3-Phospho-D-glycerate:NAD+ 2-oxidoreductase (MNXR4184_i), EC 1.1.1.95
   H(+) + NADH(2-) + 3-phospho-hydroxypyruvate <=> 3-phospho-D-glycerate + NAD(+)  (intracellular)
   Genes: Cp316_0928

7. 2-Phospho-D-glycerate 2,3-phosphomutase (MNXR4195_i), EC 5.4.2.1, 5.4.2.4
   3-phospho-D-glycerate <=> 2-phospho-D-glycerate  (intracellular)
   Genes: Cp316_0267 or Cp316_1529 or Cp316_1614 or Cp316_2038

8. 2-phospho-D-glycerate hydro-lyase (phosphoenolpyruvate-forming) (MNXR1898_i), EC 4.2.1.11
   H2O + phosphoenolpyruvate <=> 2-phospho-D-glycerate  (intracellular)
   Genes: Cp316_0738

9. methanol:NAD+ oxidoreductase (MNXR640_i), EC 1.1.1.244
   H(+) + NADH(2-) + formaldehyde <=> methanol + NAD(+)  (intracellular)
   Genes: Cp316_0187

10. Methanol:oxygen oxidereductase (MNXR10335_i), EC 1.1.3.13
   hydrogen peroxide + formaldehyde <=> methanol + dioxygen  (intracellular)
   Genes: Cp316_0187

11. methanol:ferricytochrome-c oxidoreductase (MNXR14745_i), EC 1.1.2.7
   2 H(+) + 2 ferrocytochrome c + formaldehyde <=> methanol + 2 ferricytochrome c  (intracellular)
   Genes: Cp316_0187

12. 3-Phosphoserine:2-oxoglutarate aminotransferase (MNXR32268_i), EC 2.6.1.52
   2-oxoglutarate + O-phospho-L-serine <=> 3-phospho-hydroxypyruvate + L-glutamate  (intracellular)
   Genes: Cp316_0623

13. O-phospho-L-serine phosphohydrolase (MNXR4486_i), EC 3.1.3.2, 3.1.3.26, 3.1.3.3, 3.1.3.8
   H2O + O-phospho-L-serine <=> L-serine + phosphate  (intracellular)
   Genes: Cp316_1712

14. 5,10-Methylenetetrahydrofolate:glycine hydroxymethyltransferase (MNXR2619_i), EC 2.1.2.1
   (6R)-5,10-methylenetetrahydrofolate + H2O + glycine <=> L-serine + (6S)-5,6,7,8-tetrahydrofolate  (intracellular)
   Genes: Cp316_0754 or Cp316_1499

15. 5,10-methylenetetrahydromethanopterin:glycine hydroxymethyltransferase (MNXR18595_i), EC 2.1.2.-, 2.1.2.1
   H2O + glycine + 5,10-methylenetetrahydromethanopterin(3-) <=> L-serine + 5,6,7,8-tetrahydromethanopterin(3-)  (intracellular)
   Genes: Cp316_0754

16. L-Serine:glyoxylate aminotransferase (MNXR5465_i), EC 2.6.1.45
   L-serine + glyoxylate <=> glycine + 3-hydroxypyruvate  (intracellular)
   Genes: Cp316_0754

17. acetyl-CoA:phosphate acetyltransferase (MNXR4502_i), EC 2.3.1.8
   CoA + acetyl phosphate(2-) <=> acetyl-CoA(4-) + phosphate  (intracellular)
   Genes: Cp316_1890

18. pyruvate:ferredoxin 2-oxidoreductase (CoA-acetylating) (MNXR56605_i), EC 1.2.7.-, 1.2.7.1
   H(+) + CO(2) + reduced ferredoxin + acetyl-CoA(4-) <=> CoA + oxidized ferredoxin + pyruvate  (intracellular)
   Genes: Cp316_0249 or Cp316_0261 or Cp316_0496 or Cp316_1538

19. ATP:pyruvate,water phosphotransferase (MNXR4414_i), EC 2.7.9.2
   H2O + pyruvate + ATP <=> 2 H(+) + AMP + phosphoenolpyruvate + phosphate  (intracellular)
   Genes: Cp316_1402

20. phosphate:oxaloacetate carboxy-lyase (adding phosphate;phosphoenolpyruvate-forming) (MNXR4381_i), EC 4.1.1.31
   H(+) + oxaloacetate + phosphate <=> CO(2) + H2O + phosphoenolpyruvate  (intracellular)
   Genes: Cp316_1151 or Cp316_2000

21. ATP:acetate phosphotransferase (MNXR390_i), EC 2.7.2.1, 2.7.2.15
   acetyl phosphate(2-) + ADP <=> acetate + ATP  (intracellular)
   Genes: Cp316_1889

Genes: Cp316_1919, Cp316_0738, Cp316_0267, Cp316_1529, Cp316_1614, Cp316_2038, Cp316_0910, Cp316_0765, Cp316_1633, Cp316_0928, Cp316_0623, Cp316_1712, Cp316_0754, Cp316_1499, Cp316_1890, Cp316_1889, Cp316_1104, Cp316_1105, Cp316_1151, Cp316_2000, Cp316_0187, Cp316_0249, Cp316_0261, Cp316_0496, Cp316_1538, Cp316_1402